Riboflavin metabolism in Lactococcus lactis subsp. lactis Il1403
Subsystem of Lactococcus_lactis_subsp._lactis_Il1403_SEED_model (yw595/SEED), a genome-scale metabolic model of Lactococcus lactis subsp. lactis Il1403. It holds 6 reactions and 4 genes.
The model file names no subsystems; reactions are grouped by the subsystem or pathway that their identifiers have in BiGG, VMH, KEGG or MetaCyc, so a group may be only a fragment of its pathway.

1. GTP 7,8-8,9-dihydrolase (pyrophosphate-forming) (rxn00300), EC 3.5.4.25
   3 H2O + GTP → PPi + Formate + H+ + 2,5-Diamino-6-(5'-phosphoribosylamino)-4-pyrimidineone  (cytosol)
   Genes: peg.1018

2. 2,5-Diamino-6-hydroxy-4-(5-phosphoribosylamino)-pyrimidine (rxn02475), EC 3.5.4.26
   H2O + H+ + 2,5-Diamino-6-(5'-phosphoribosylamino)-4-pyrimidineone → NH3 + 5-Amino-6--5-phosphoribosylaminouracil  (cytosol)
   Genes: peg.1016

3. 5-amino-6-(5-phosphoribitylamino)uracil:NADP+ 1'-oxidoreductase (rxn02474), EC 1.1.1.193
   NADP + 5-Amino-6--5-phosphoribitylaminouracil ⇌ NADPH + H+ + 5-Amino-6--5-phosphoribosylaminouracil  (cytosol)
   Genes: peg.1016

4. 6,7-Dimethyl-8-(1-D-ribityl)lumazine:6,7-dimethyl-8-(1-D-ribityl) (rxn00048), EC 2.5.1.9
   2 6-7-Dimethyl-8--1-D-ribityllumazine → Riboflavin + 4--1-D-Ribitylamino-5-aminouracil  (cytosol)
   Genes: peg.1019

5. ATP:riboflavin 5'-phosphotransferase (rxn00392), EC 2.7.1.26
   ATP + Riboflavin ⇌ ADP + FMN  (cytosol)
   Genes: peg.1159

6. ATP:FMN adenylyltransferase (rxn00122), EC 2.7.7.2
   ATP + FMN → PPi + FAD  (cytosol)
   Genes: peg.1159

Genes: peg.1018, peg.1159, peg.1016, peg.1019